Sphingoglycolipid metabolism in Saccharomyces cerevisiae S288C (part 1 of 2)
Subsystem of Model Exported from COBRA Toolbox (hongzhonglu/yeast_GEM_multi_omics_analysis), a genome-scale metabolic model of Saccharomyces cerevisiae S288C. It holds 170 reactions and 6 genes.

1. IPC synthase (PI (1-16:0, 2-16:1) ceramide-1 (C24)) (r_3428)
   ceramide-1 (C24) + 1-phosphatidyl-1D-myo-inositol (1-16:0, 2-16:1) => inositol-P-ceramide A (C24) + diglyceride (1-16:0, 2-16:1)  (cytoplasm)
   Genes: KEI1 [YDR367W] and AUR1 [YKL004W]

2. MIPC synthase (r_0747)
   GDP-alpha-D-mannose + inositol-P-ceramide A (C24) => GDP + H+ + mannosylinositol phosphorylceramide A (C24)  (cytoplasm)
   Genes: (CSG2 [YBR036C] and CSH1 [YBR161W]) or (CSG2 [YBR036C] and SUR1 [YPL057C])
   Note: model.S(604,597) curated (PR #222)

3. inositolphosphotransferase (PI (1-16:0, 2-16:1) MIPC-A (C24)) (r_3348)
   mannosylinositol phosphorylceramide A (C24) + 1-phosphatidyl-1D-myo-inositol (1-16:0, 2-16:1) => inositol phosphomannosylinositol phosphoceramide A (C24) + diglyceride (1-16:0, 2-16:1)  (cytoplasm)
   Genes: IPT1 [YDR072C]

4. inositolphosphotransferase (PI (1-16:1, 2-16:1) MIPC-A (C24)) (r_3349)
   mannosylinositol phosphorylceramide A (C24) + 1-phosphatidyl-1D-myo-inositol (1-16:1, 2-16:1) => inositol phosphomannosylinositol phosphoceramide A (C24) + diglyceride (1-16:1, 2-16:1)  (cytoplasm)
   Genes: IPT1 [YDR072C]

5. inositolphosphotransferase (PI (1-18:0, 2-16:1) MIPC-A (C24)) (r_3350)
   mannosylinositol phosphorylceramide A (C24) + 1-phosphatidyl-1D-myo-inositol (1-18:0, 2-16:1) => inositol phosphomannosylinositol phosphoceramide A (C24) + diglyceride (1-18:0, 2-16:1)  (cytoplasm)
   Genes: IPT1 [YDR072C]

6. inositolphosphotransferase (PI (1-18:1, 2-16:1) MIPC-A (C24)) (r_3351)
   mannosylinositol phosphorylceramide A (C24) + 1-phosphatidyl-1D-myo-inositol (1-18:1, 2-16:1) => inositol phosphomannosylinositol phosphoceramide A (C24) + diglyceride (1-18:1, 2-16:1)  (cytoplasm)
   Genes: IPT1 [YDR072C]

7. inositolphosphotransferase (PI (1-16:0, 2-18:1) MIPC-A (C24)) (r_3352)
   mannosylinositol phosphorylceramide A (C24) + 1-phosphatidyl-1D-myo-inositol (1-16:0, 2-18:1) => inositol phosphomannosylinositol phosphoceramide A (C24) + diglyceride (1-16:0, 2-18:1)  (cytoplasm)
   Genes: IPT1 [YDR072C]

8. inositolphosphotransferase (PI (1-16:1, 2-18:1) MIPC-A (C24)) (r_3353)
   mannosylinositol phosphorylceramide A (C24) + 1-phosphatidyl-1D-myo-inositol (1-16:1, 2-18:1) => inositol phosphomannosylinositol phosphoceramide A (C24) + diglyceride (1-16:1, 2-18:1)  (cytoplasm)
   Genes: IPT1 [YDR072C]

9. inositolphosphotransferase (PI (1-18:0, 2-18:1) MIPC-A (C24)) (r_3354)
   mannosylinositol phosphorylceramide A (C24) + 1-phosphatidyl-1D-myo-inositol (1-18:0, 2-18:1) => inositol phosphomannosylinositol phosphoceramide A (C24) + diglyceride (1-18:0, 2-18:1)  (cytoplasm)
   Genes: IPT1 [YDR072C]

10. inositolphosphotransferase (PI (1-18:1, 2-18:1) MIPC-A (C24)) (r_3355)
   mannosylinositol phosphorylceramide A (C24) + 1-phosphatidyl-1D-myo-inositol (1-18:1, 2-18:1) => inositol phosphomannosylinositol phosphoceramide A (C24) + diglyceride (1-18:1, 2-18:1)  (cytoplasm)
   Genes: IPT1 [YDR072C]

11. IPC synthase (PI (1-16:1, 2-16:1) ceramide-1 (C24)) (r_3429)
   ceramide-1 (C24) + 1-phosphatidyl-1D-myo-inositol (1-16:1, 2-16:1) => inositol-P-ceramide A (C24) + diglyceride (1-16:1, 2-16:1)  (cytoplasm)
   Genes: KEI1 [YDR367W] and AUR1 [YKL004W]

12. IPC synthase (PI (1-18:0, 2-16:1) ceramide-1 (C24)) (r_3430)
   ceramide-1 (C24) + 1-phosphatidyl-1D-myo-inositol (1-18:0, 2-16:1) => inositol-P-ceramide A (C24) + diglyceride (1-18:0, 2-16:1)  (cytoplasm)
   Genes: KEI1 [YDR367W] and AUR1 [YKL004W]

13. IPC synthase (PI (1-18:1, 2-16:1) ceramide-1 (C24)) (r_3431)
   ceramide-1 (C24) + 1-phosphatidyl-1D-myo-inositol (1-18:1, 2-16:1) => inositol-P-ceramide A (C24) + diglyceride (1-18:1, 2-16:1)  (cytoplasm)
   Genes: KEI1 [YDR367W] and AUR1 [YKL004W]

14. IPC synthase (PI (1-16:0, 2-18:1) ceramide-1 (C24)) (r_3432)
   ceramide-1 (C24) + 1-phosphatidyl-1D-myo-inositol (1-16:0, 2-18:1) => inositol-P-ceramide A (C24) + diglyceride (1-16:0, 2-18:1)  (cytoplasm)
   Genes: KEI1 [YDR367W] and AUR1 [YKL004W]

15. IPC synthase (PI (1-16:1, 2-18:1) ceramide-1 (C24)) (r_3433)
   ceramide-1 (C24) + 1-phosphatidyl-1D-myo-inositol (1-16:1, 2-18:1) => inositol-P-ceramide A (C24) + diglyceride (1-16:1, 2-18:1)  (cytoplasm)
   Genes: KEI1 [YDR367W] and AUR1 [YKL004W]

16. IPC synthase (PI (1-18:0, 2-18:1) ceramide-1 (C24)) (r_3434)
   ceramide-1 (C24) + 1-phosphatidyl-1D-myo-inositol (1-18:0, 2-18:1) => inositol-P-ceramide A (C24) + diglyceride (1-18:0, 2-18:1)  (cytoplasm)
   Genes: KEI1 [YDR367W] and AUR1 [YKL004W]

17. IPC synthase (PI (1-18:1, 2-18:1) ceramide-1 (C24)) (r_3435)
   ceramide-1 (C24) + 1-phosphatidyl-1D-myo-inositol (1-18:1, 2-18:1) => inositol-P-ceramide A (C24) + diglyceride (1-18:1, 2-18:1)  (cytoplasm)
   Genes: KEI1 [YDR367W] and AUR1 [YKL004W]

18. IPC synthase (PI (1-16:0, 2-16:1) ceramide-1 (C26)) (r_3436)
   ceramide-1 (C26) + 1-phosphatidyl-1D-myo-inositol (1-16:0, 2-16:1) => inositol-P-ceramide A (C26) + diglyceride (1-16:0, 2-16:1)  (cytoplasm)
   Genes: KEI1 [YDR367W] and AUR1 [YKL004W]

19. MIPC synthase (r_0748)
   GDP-alpha-D-mannose + inositol-P-ceramide A (C26) => GDP + H+ + mannosylinositol phosphorylceramide A (C26)  (cytoplasm)
   Genes: (CSG2 [YBR036C] and CSH1 [YBR161W]) or (CSG2 [YBR036C] and SUR1 [YPL057C])
   Note: model.S(604,598) curated (PR #222)

20. inositolphosphotransferase (PI (1-16:0, 2-16:1) MIPC-A (C26)) (r_3356)
   mannosylinositol phosphorylceramide A (C26) + 1-phosphatidyl-1D-myo-inositol (1-16:0, 2-16:1) => inositol phosphomannosylinositol phosphoceramide A (C26) + diglyceride (1-16:0, 2-16:1)  (cytoplasm)
   Genes: IPT1 [YDR072C]

21. inositolphosphotransferase (PI (1-16:1, 2-16:1) MIPC-A (C26)) (r_3357)
   mannosylinositol phosphorylceramide A (C26) + 1-phosphatidyl-1D-myo-inositol (1-16:1, 2-16:1) => inositol phosphomannosylinositol phosphoceramide A (C26) + diglyceride (1-16:1, 2-16:1)  (cytoplasm)
   Genes: IPT1 [YDR072C]

22. inositolphosphotransferase (PI (1-18:0, 2-16:1) MIPC-A (C26)) (r_3358)
   mannosylinositol phosphorylceramide A (C26) + 1-phosphatidyl-1D-myo-inositol (1-18:0, 2-16:1) => inositol phosphomannosylinositol phosphoceramide A (C26) + diglyceride (1-18:0, 2-16:1)  (cytoplasm)
   Genes: IPT1 [YDR072C]

23. inositolphosphotransferase (PI (1-18:1, 2-16:1) MIPC-A (C26)) (r_3359)
   mannosylinositol phosphorylceramide A (C26) + 1-phosphatidyl-1D-myo-inositol (1-18:1, 2-16:1) => inositol phosphomannosylinositol phosphoceramide A (C26) + diglyceride (1-18:1, 2-16:1)  (cytoplasm)
   Genes: IPT1 [YDR072C]

24. inositolphosphotransferase (PI (1-16:0, 2-18:1) MIPC-A (C26)) (r_3360)
   mannosylinositol phosphorylceramide A (C26) + 1-phosphatidyl-1D-myo-inositol (1-16:0, 2-18:1) => inositol phosphomannosylinositol phosphoceramide A (C26) + diglyceride (1-16:0, 2-18:1)  (cytoplasm)
   Genes: IPT1 [YDR072C]

25. inositolphosphotransferase (PI (1-16:1, 2-18:1) MIPC-A (C26)) (r_3361)
   mannosylinositol phosphorylceramide A (C26) + 1-phosphatidyl-1D-myo-inositol (1-16:1, 2-18:1) => inositol phosphomannosylinositol phosphoceramide A (C26) + diglyceride (1-16:1, 2-18:1)  (cytoplasm)
   Genes: IPT1 [YDR072C]

26. inositolphosphotransferase (PI (1-18:0, 2-18:1) MIPC-A (C26)) (r_3362)
   mannosylinositol phosphorylceramide A (C26) + 1-phosphatidyl-1D-myo-inositol (1-18:0, 2-18:1) => inositol phosphomannosylinositol phosphoceramide A (C26) + diglyceride (1-18:0, 2-18:1)  (cytoplasm)
   Genes: IPT1 [YDR072C]

27. inositolphosphotransferase (PI (1-18:1, 2-18:1) MIPC-A (C26)) (r_3363)
   mannosylinositol phosphorylceramide A (C26) + 1-phosphatidyl-1D-myo-inositol (1-18:1, 2-18:1) => inositol phosphomannosylinositol phosphoceramide A (C26) + diglyceride (1-18:1, 2-18:1)  (cytoplasm)
   Genes: IPT1 [YDR072C]

28. IPC synthase (PI (1-16:1, 2-16:1) ceramide-1 (C26)) (r_3437)
   ceramide-1 (C26) + 1-phosphatidyl-1D-myo-inositol (1-16:1, 2-16:1) => inositol-P-ceramide A (C26) + diglyceride (1-16:1, 2-16:1)  (cytoplasm)
   Genes: KEI1 [YDR367W] and AUR1 [YKL004W]

29. IPC synthase (PI (1-18:0, 2-16:1) ceramide-1 (C26)) (r_3438)
   ceramide-1 (C26) + 1-phosphatidyl-1D-myo-inositol (1-18:0, 2-16:1) => inositol-P-ceramide A (C26) + diglyceride (1-18:0, 2-16:1)  (cytoplasm)
   Genes: KEI1 [YDR367W] and AUR1 [YKL004W]

30. IPC synthase (PI (1-18:1, 2-16:1) ceramide-1 (C26)) (r_3439)
   ceramide-1 (C26) + 1-phosphatidyl-1D-myo-inositol (1-18:1, 2-16:1) => inositol-P-ceramide A (C26) + diglyceride (1-18:1, 2-16:1)  (cytoplasm)
   Genes: KEI1 [YDR367W] and AUR1 [YKL004W]

31. IPC synthase (PI (1-16:0, 2-18:1) ceramide-1 (C26)) (r_3440)
   ceramide-1 (C26) + 1-phosphatidyl-1D-myo-inositol (1-16:0, 2-18:1) => inositol-P-ceramide A (C26) + diglyceride (1-16:0, 2-18:1)  (cytoplasm)
   Genes: KEI1 [YDR367W] and AUR1 [YKL004W]

32. IPC synthase (PI (1-16:1, 2-18:1) ceramide-1 (C26)) (r_3441)
   ceramide-1 (C26) + 1-phosphatidyl-1D-myo-inositol (1-16:1, 2-18:1) => inositol-P-ceramide A (C26) + diglyceride (1-16:1, 2-18:1)  (cytoplasm)
   Genes: KEI1 [YDR367W] and AUR1 [YKL004W]

33. IPC synthase (PI (1-18:0, 2-18:1) ceramide-1 (C26)) (r_3442)
   ceramide-1 (C26) + 1-phosphatidyl-1D-myo-inositol (1-18:0, 2-18:1) => inositol-P-ceramide A (C26) + diglyceride (1-18:0, 2-18:1)  (cytoplasm)
   Genes: KEI1 [YDR367W] and AUR1 [YKL004W]

34. IPC synthase (PI (1-18:1, 2-18:1) ceramide-1 (C26)) (r_3443)
   ceramide-1 (C26) + 1-phosphatidyl-1D-myo-inositol (1-18:1, 2-18:1) => inositol-P-ceramide A (C26) + diglyceride (1-18:1, 2-18:1)  (cytoplasm)
   Genes: KEI1 [YDR367W] and AUR1 [YKL004W]

35. IPC synthase (PI (1-16:0, 2-16:1) ceramide-2' (C24)) (r_3444)
   ceramide-2' (C24) + 1-phosphatidyl-1D-myo-inositol (1-16:0, 2-16:1) => inositol-P-ceramide B' (C24) + diglyceride (1-16:0, 2-16:1)  (cytoplasm)
   Genes: KEI1 [YDR367W] and AUR1 [YKL004W]

36. MIPC synthase (r_0749)
   GDP-alpha-D-mannose + inositol-P-ceramide B' (C24) => GDP + H+ + mannosylinositol phosphorylceramide B' (C24)  (cytoplasm)
   Genes: (CSG2 [YBR036C] and CSH1 [YBR161W]) or (CSG2 [YBR036C] and SUR1 [YPL057C])
   Note: model.S(604,599) curated (PR #222)

37. inositolphosphotransferase (PI (1-16:0, 2-16:1) MIPC-B' (C24)) (r_3364)
   mannosylinositol phosphorylceramide B' (C24) + 1-phosphatidyl-1D-myo-inositol (1-16:0, 2-16:1) => inositol phosphomannosylinositol phosphoceramide B' (C24) + diglyceride (1-16:0, 2-16:1)  (cytoplasm)
   Genes: IPT1 [YDR072C]

38. inositolphosphotransferase (PI (1-16:1, 2-16:1) MIPC-B' (C24)) (r_3365)
   mannosylinositol phosphorylceramide B' (C24) + 1-phosphatidyl-1D-myo-inositol (1-16:1, 2-16:1) => inositol phosphomannosylinositol phosphoceramide B' (C24) + diglyceride (1-16:1, 2-16:1)  (cytoplasm)
   Genes: IPT1 [YDR072C]

39. inositolphosphotransferase (PI (1-18:0, 2-16:1) MIPC-B' (C24)) (r_3366)
   mannosylinositol phosphorylceramide B' (C24) + 1-phosphatidyl-1D-myo-inositol (1-18:0, 2-16:1) => inositol phosphomannosylinositol phosphoceramide B' (C24) + diglyceride (1-18:0, 2-16:1)  (cytoplasm)
   Genes: IPT1 [YDR072C]

40. inositolphosphotransferase (PI (1-18:1, 2-16:1) MIPC-B' (C24)) (r_3367)
   mannosylinositol phosphorylceramide B' (C24) + 1-phosphatidyl-1D-myo-inositol (1-18:1, 2-16:1) => inositol phosphomannosylinositol phosphoceramide B' (C24) + diglyceride (1-18:1, 2-16:1)  (cytoplasm)
   Genes: IPT1 [YDR072C]

41. inositolphosphotransferase (PI (1-16:0, 2-18:1) MIPC-B' (C24)) (r_3368)
   mannosylinositol phosphorylceramide B' (C24) + 1-phosphatidyl-1D-myo-inositol (1-16:0, 2-18:1) => inositol phosphomannosylinositol phosphoceramide B' (C24) + diglyceride (1-16:0, 2-18:1)  (cytoplasm)
   Genes: IPT1 [YDR072C]

42. inositolphosphotransferase (PI (1-16:1, 2-18:1) MIPC-B' (C24)) (r_3369)
   mannosylinositol phosphorylceramide B' (C24) + 1-phosphatidyl-1D-myo-inositol (1-16:1, 2-18:1) => inositol phosphomannosylinositol phosphoceramide B' (C24) + diglyceride (1-16:1, 2-18:1)  (cytoplasm)
   Genes: IPT1 [YDR072C]

43. inositolphosphotransferase (PI (1-18:0, 2-18:1) MIPC-B' (C24)) (r_3370)
   mannosylinositol phosphorylceramide B' (C24) + 1-phosphatidyl-1D-myo-inositol (1-18:0, 2-18:1) => inositol phosphomannosylinositol phosphoceramide B' (C24) + diglyceride (1-18:0, 2-18:1)  (cytoplasm)
   Genes: IPT1 [YDR072C]

44. inositolphosphotransferase (PI (1-18:1, 2-18:1) MIPC-B' (C24)) (r_3371)
   mannosylinositol phosphorylceramide B' (C24) + 1-phosphatidyl-1D-myo-inositol (1-18:1, 2-18:1) => inositol phosphomannosylinositol phosphoceramide B' (C24) + diglyceride (1-18:1, 2-18:1)  (cytoplasm)
   Genes: IPT1 [YDR072C]

45. IPC synthase (PI (1-16:1, 2-16:1) ceramide-2' (C24)) (r_3445)
   ceramide-2' (C24) + 1-phosphatidyl-1D-myo-inositol (1-16:1, 2-16:1) => inositol-P-ceramide B' (C24) + diglyceride (1-16:1, 2-16:1)  (cytoplasm)
   Genes: KEI1 [YDR367W] and AUR1 [YKL004W]

46. IPC synthase (PI (1-18:0, 2-16:1) ceramide-2' (C24)) (r_3446)
   ceramide-2' (C24) + 1-phosphatidyl-1D-myo-inositol (1-18:0, 2-16:1) => inositol-P-ceramide B' (C24) + diglyceride (1-18:0, 2-16:1)  (cytoplasm)
   Genes: KEI1 [YDR367W] and AUR1 [YKL004W]

47. IPC synthase (PI (1-18:1, 2-16:1) ceramide-2' (C24)) (r_3447)
   ceramide-2' (C24) + 1-phosphatidyl-1D-myo-inositol (1-18:1, 2-16:1) => inositol-P-ceramide B' (C24) + diglyceride (1-18:1, 2-16:1)  (cytoplasm)
   Genes: KEI1 [YDR367W] and AUR1 [YKL004W]

48. IPC synthase (PI (1-16:0, 2-18:1) ceramide-2' (C24)) (r_3448)
   ceramide-2' (C24) + 1-phosphatidyl-1D-myo-inositol (1-16:0, 2-18:1) => inositol-P-ceramide B' (C24) + diglyceride (1-16:0, 2-18:1)  (cytoplasm)
   Genes: KEI1 [YDR367W] and AUR1 [YKL004W]

49. IPC synthase (PI (1-16:1, 2-18:1) ceramide-2' (C24)) (r_3449)
   ceramide-2' (C24) + 1-phosphatidyl-1D-myo-inositol (1-16:1, 2-18:1) => inositol-P-ceramide B' (C24) + diglyceride (1-16:1, 2-18:1)  (cytoplasm)
   Genes: KEI1 [YDR367W] and AUR1 [YKL004W]

50. IPC synthase (PI (1-18:0, 2-18:1) ceramide-2' (C24)) (r_3450)
   ceramide-2' (C24) + 1-phosphatidyl-1D-myo-inositol (1-18:0, 2-18:1) => inositol-P-ceramide B' (C24) + diglyceride (1-18:0, 2-18:1)  (cytoplasm)
   Genes: KEI1 [YDR367W] and AUR1 [YKL004W]

51. IPC synthase (PI (1-18:1, 2-18:1) ceramide-2' (C24)) (r_3451)
   ceramide-2' (C24) + 1-phosphatidyl-1D-myo-inositol (1-18:1, 2-18:1) => inositol-P-ceramide B' (C24) + diglyceride (1-18:1, 2-18:1)  (cytoplasm)
   Genes: KEI1 [YDR367W] and AUR1 [YKL004W]

52. IPC synthase (PI (1-16:0, 2-16:1) ceramide-2' (C26)) (r_3452)
   ceramide-2' (C26) + 1-phosphatidyl-1D-myo-inositol (1-16:0, 2-16:1) => inositol-P-ceramide B' (C26) + diglyceride (1-16:0, 2-16:1)  (cytoplasm)
   Genes: KEI1 [YDR367W] and AUR1 [YKL004W]

53. MIPC synthase (r_0750)
   GDP-alpha-D-mannose + inositol-P-ceramide B' (C26) => GDP + H+ + mannosylinositol phosphorylceramide B' (C26)  (cytoplasm)
   Genes: (CSG2 [YBR036C] and CSH1 [YBR161W]) or (CSG2 [YBR036C] and SUR1 [YPL057C])
   Note: model.S(604,600) curated (PR #222)

54. inositolphosphotransferase (PI (1-16:0, 2-16:1) MIPC-B' (C26)) (r_3372)
   mannosylinositol phosphorylceramide B' (C26) + 1-phosphatidyl-1D-myo-inositol (1-16:0, 2-16:1) => inositol phosphomannosylinositol phosphoceramide B' (C26) + diglyceride (1-16:0, 2-16:1)  (cytoplasm)
   Genes: IPT1 [YDR072C]

55. inositolphosphotransferase (PI (1-16:1, 2-16:1) MIPC-B' (C26)) (r_3373)
   mannosylinositol phosphorylceramide B' (C26) + 1-phosphatidyl-1D-myo-inositol (1-16:1, 2-16:1) => inositol phosphomannosylinositol phosphoceramide B' (C26) + diglyceride (1-16:1, 2-16:1)  (cytoplasm)
   Genes: IPT1 [YDR072C]

56. inositolphosphotransferase (PI (1-18:0, 2-16:1) MIPC-B' (C26)) (r_3374)
   mannosylinositol phosphorylceramide B' (C26) + 1-phosphatidyl-1D-myo-inositol (1-18:0, 2-16:1) => inositol phosphomannosylinositol phosphoceramide B' (C26) + diglyceride (1-18:0, 2-16:1)  (cytoplasm)
   Genes: IPT1 [YDR072C]

57. inositolphosphotransferase (PI (1-18:1, 2-16:1) MIPC-B' (C26)) (r_3375)
   mannosylinositol phosphorylceramide B' (C26) + 1-phosphatidyl-1D-myo-inositol (1-18:1, 2-16:1) => inositol phosphomannosylinositol phosphoceramide B' (C26) + diglyceride (1-18:1, 2-16:1)  (cytoplasm)
   Genes: IPT1 [YDR072C]

58. inositolphosphotransferase (PI (1-16:0, 2-18:1) MIPC-B' (C26)) (r_3376)
   mannosylinositol phosphorylceramide B' (C26) + 1-phosphatidyl-1D-myo-inositol (1-16:0, 2-18:1) => inositol phosphomannosylinositol phosphoceramide B' (C26) + diglyceride (1-16:0, 2-18:1)  (cytoplasm)
   Genes: IPT1 [YDR072C]

59. inositolphosphotransferase (PI (1-16:1, 2-18:1) MIPC-B' (C26)) (r_3377)
   mannosylinositol phosphorylceramide B' (C26) + 1-phosphatidyl-1D-myo-inositol (1-16:1, 2-18:1) => inositol phosphomannosylinositol phosphoceramide B' (C26) + diglyceride (1-16:1, 2-18:1)  (cytoplasm)
   Genes: IPT1 [YDR072C]

60. inositolphosphotransferase (PI (1-18:0, 2-18:1) MIPC-B' (C26)) (r_3378)
   mannosylinositol phosphorylceramide B' (C26) + 1-phosphatidyl-1D-myo-inositol (1-18:0, 2-18:1) => inositol phosphomannosylinositol phosphoceramide B' (C26) + diglyceride (1-18:0, 2-18:1)  (cytoplasm)
   Genes: IPT1 [YDR072C]

61. inositolphosphotransferase (PI (1-18:1, 2-18:1) MIPC-B' (C26)) (r_3379)
   mannosylinositol phosphorylceramide B' (C26) + 1-phosphatidyl-1D-myo-inositol (1-18:1, 2-18:1) => inositol phosphomannosylinositol phosphoceramide B' (C26) + diglyceride (1-18:1, 2-18:1)  (cytoplasm)
   Genes: IPT1 [YDR072C]

62. IPC synthase (PI (1-16:1, 2-16:1) ceramide-2' (C26)) (r_3453)
   ceramide-2' (C26) + 1-phosphatidyl-1D-myo-inositol (1-16:1, 2-16:1) => inositol-P-ceramide B' (C26) + diglyceride (1-16:1, 2-16:1)  (cytoplasm)
   Genes: KEI1 [YDR367W] and AUR1 [YKL004W]

63. IPC synthase (PI (1-18:0, 2-16:1) ceramide-2' (C26)) (r_3454)
   ceramide-2' (C26) + 1-phosphatidyl-1D-myo-inositol (1-18:0, 2-16:1) => inositol-P-ceramide B' (C26) + diglyceride (1-18:0, 2-16:1)  (cytoplasm)
   Genes: KEI1 [YDR367W] and AUR1 [YKL004W]

64. IPC synthase (PI (1-18:1, 2-16:1) ceramide-2' (C26)) (r_3455)
   ceramide-2' (C26) + 1-phosphatidyl-1D-myo-inositol (1-18:1, 2-16:1) => inositol-P-ceramide B' (C26) + diglyceride (1-18:1, 2-16:1)  (cytoplasm)
   Genes: KEI1 [YDR367W] and AUR1 [YKL004W]

65. IPC synthase (PI (1-16:0, 2-18:1) ceramide-2' (C26)) (r_3456)
   ceramide-2' (C26) + 1-phosphatidyl-1D-myo-inositol (1-16:0, 2-18:1) => inositol-P-ceramide B' (C26) + diglyceride (1-16:0, 2-18:1)  (cytoplasm)
   Genes: KEI1 [YDR367W] and AUR1 [YKL004W]

66. IPC synthase (PI (1-16:1, 2-18:1) ceramide-2' (C26)) (r_3457)
   ceramide-2' (C26) + 1-phosphatidyl-1D-myo-inositol (1-16:1, 2-18:1) => inositol-P-ceramide B' (C26) + diglyceride (1-16:1, 2-18:1)  (cytoplasm)
   Genes: KEI1 [YDR367W] and AUR1 [YKL004W]

67. IPC synthase (PI (1-18:0, 2-18:1) ceramide-2' (C26)) (r_3458)
   ceramide-2' (C26) + 1-phosphatidyl-1D-myo-inositol (1-18:0, 2-18:1) => inositol-P-ceramide B' (C26) + diglyceride (1-18:0, 2-18:1)  (cytoplasm)
   Genes: KEI1 [YDR367W] and AUR1 [YKL004W]

68. IPC synthase (PI (1-18:1, 2-18:1) ceramide-2' (C26)) (r_3459)
   ceramide-2' (C26) + 1-phosphatidyl-1D-myo-inositol (1-18:1, 2-18:1) => inositol-P-ceramide B' (C26) + diglyceride (1-18:1, 2-18:1)  (cytoplasm)
   Genes: KEI1 [YDR367W] and AUR1 [YKL004W]

69. IPC synthase (PI (1-16:0, 2-16:1) ceramide-2 (C24)) (r_3460)
   ceramide-2 (C24) + 1-phosphatidyl-1D-myo-inositol (1-16:0, 2-16:1) => inositol-P-ceramide B (C24) + diglyceride (1-16:0, 2-16:1)  (cytoplasm)
   Genes: KEI1 [YDR367W] and AUR1 [YKL004W]

70. MIPC synthase (r_0751)
   GDP-alpha-D-mannose + inositol-P-ceramide B (C24) => GDP + H+ + mannosylinositol phosphorylceramide B (C24)  (cytoplasm)
   Genes: (CSG2 [YBR036C] and CSH1 [YBR161W]) or (CSG2 [YBR036C] and SUR1 [YPL057C])
   Note: model.S(604,601) curated (PR #222)

71. inositolphosphotransferase (PI (1-16:0, 2-16:1) MIPC-B (C24)) (r_3380)
   mannosylinositol phosphorylceramide B (C24) + 1-phosphatidyl-1D-myo-inositol (1-16:0, 2-16:1) => inositol phosphomannosylinositol phosphoceramide B (C24) + diglyceride (1-16:0, 2-16:1)  (cytoplasm)
   Genes: IPT1 [YDR072C]

72. inositolphosphotransferase (PI (1-16:1, 2-16:1) MIPC-B (C24)) (r_3381)
   mannosylinositol phosphorylceramide B (C24) + 1-phosphatidyl-1D-myo-inositol (1-16:1, 2-16:1) => inositol phosphomannosylinositol phosphoceramide B (C24) + diglyceride (1-16:1, 2-16:1)  (cytoplasm)
   Genes: IPT1 [YDR072C]

73. inositolphosphotransferase (PI (1-18:0, 2-16:1) MIPC-B (C24)) (r_3382)
   mannosylinositol phosphorylceramide B (C24) + 1-phosphatidyl-1D-myo-inositol (1-18:0, 2-16:1) => inositol phosphomannosylinositol phosphoceramide B (C24) + diglyceride (1-18:0, 2-16:1)  (cytoplasm)
   Genes: IPT1 [YDR072C]

74. inositolphosphotransferase (PI (1-18:1, 2-16:1) MIPC-B (C24)) (r_3383)
   mannosylinositol phosphorylceramide B (C24) + 1-phosphatidyl-1D-myo-inositol (1-18:1, 2-16:1) => inositol phosphomannosylinositol phosphoceramide B (C24) + diglyceride (1-18:1, 2-16:1)  (cytoplasm)
   Genes: IPT1 [YDR072C]

75. inositolphosphotransferase (PI (1-16:0, 2-18:1) MIPC-B (C24)) (r_3384)
   mannosylinositol phosphorylceramide B (C24) + 1-phosphatidyl-1D-myo-inositol (1-16:0, 2-18:1) => inositol phosphomannosylinositol phosphoceramide B (C24) + diglyceride (1-16:0, 2-18:1)  (cytoplasm)
   Genes: IPT1 [YDR072C]

76. inositolphosphotransferase (PI (1-16:1, 2-18:1) MIPC-B (C24)) (r_3385)
   mannosylinositol phosphorylceramide B (C24) + 1-phosphatidyl-1D-myo-inositol (1-16:1, 2-18:1) => inositol phosphomannosylinositol phosphoceramide B (C24) + diglyceride (1-16:1, 2-18:1)  (cytoplasm)
   Genes: IPT1 [YDR072C]

77. inositolphosphotransferase (PI (1-18:0, 2-18:1) MIPC-B (C24)) (r_3386)
   mannosylinositol phosphorylceramide B (C24) + 1-phosphatidyl-1D-myo-inositol (1-18:0, 2-18:1) => inositol phosphomannosylinositol phosphoceramide B (C24) + diglyceride (1-18:0, 2-18:1)  (cytoplasm)
   Genes: IPT1 [YDR072C]

78. inositolphosphotransferase (PI (1-18:1, 2-18:1) MIPC-B (C24)) (r_3387)
   mannosylinositol phosphorylceramide B (C24) + 1-phosphatidyl-1D-myo-inositol (1-18:1, 2-18:1) => inositol phosphomannosylinositol phosphoceramide B (C24) + diglyceride (1-18:1, 2-18:1)  (cytoplasm)
   Genes: IPT1 [YDR072C]

79. IPC synthase (PI (1-16:1, 2-16:1) ceramide-2 (C24)) (r_3461)
   ceramide-2 (C24) + 1-phosphatidyl-1D-myo-inositol (1-16:1, 2-16:1) => inositol-P-ceramide B (C24) + diglyceride (1-16:1, 2-16:1)  (cytoplasm)
   Genes: KEI1 [YDR367W] and AUR1 [YKL004W]

80. IPC synthase (PI (1-18:0, 2-16:1) ceramide-2 (C24)) (r_3462)
   ceramide-2 (C24) + 1-phosphatidyl-1D-myo-inositol (1-18:0, 2-16:1) => inositol-P-ceramide B (C24) + diglyceride (1-18:0, 2-16:1)  (cytoplasm)
   Genes: KEI1 [YDR367W] and AUR1 [YKL004W]

81. IPC synthase (PI (1-18:1, 2-16:1) ceramide-2 (C24)) (r_3463)
   ceramide-2 (C24) + 1-phosphatidyl-1D-myo-inositol (1-18:1, 2-16:1) => inositol-P-ceramide B (C24) + diglyceride (1-18:1, 2-16:1)  (cytoplasm)
   Genes: KEI1 [YDR367W] and AUR1 [YKL004W]

82. IPC synthase (PI (1-16:0, 2-18:1) ceramide-2 (C24)) (r_3464)
   ceramide-2 (C24) + 1-phosphatidyl-1D-myo-inositol (1-16:0, 2-18:1) => inositol-P-ceramide B (C24) + diglyceride (1-16:0, 2-18:1)  (cytoplasm)
   Genes: KEI1 [YDR367W] and AUR1 [YKL004W]

83. IPC synthase (PI (1-16:1, 2-18:1) ceramide-2 (C24)) (r_3465)
   ceramide-2 (C24) + 1-phosphatidyl-1D-myo-inositol (1-16:1, 2-18:1) => inositol-P-ceramide B (C24) + diglyceride (1-16:1, 2-18:1)  (cytoplasm)
   Genes: KEI1 [YDR367W] and AUR1 [YKL004W]

84. IPC synthase (PI (1-18:0, 2-18:1) ceramide-2 (C24)) (r_3466)
   ceramide-2 (C24) + 1-phosphatidyl-1D-myo-inositol (1-18:0, 2-18:1) => inositol-P-ceramide B (C24) + diglyceride (1-18:0, 2-18:1)  (cytoplasm)
   Genes: KEI1 [YDR367W] and AUR1 [YKL004W]

85. IPC synthase (PI (1-18:1, 2-18:1) ceramide-2 (C24)) (r_3467)
   ceramide-2 (C24) + 1-phosphatidyl-1D-myo-inositol (1-18:1, 2-18:1) => inositol-P-ceramide B (C24) + diglyceride (1-18:1, 2-18:1)  (cytoplasm)
   Genes: KEI1 [YDR367W] and AUR1 [YKL004W]